One subsystem of The Consensus Genome-Scale Metabolic Model of Yeast (hongzhonglu/digital_cell_course), a genome-scale metabolic model of Saccharomyces cerevisiae S288C: 29 reactions and 7 genes.

1. peroxisomal acyl-CoA thioesterase, EC 3.1.2.2
   decanoyl-CoA + H2O -> CoA + decanoate + H+  (peroxisome)
   Genes: TES1
   Evidence: PMID 10092594

2. peroxisomal acyl-CoA thioesterase, EC 3.1.2.2
   H2O + lauroyl-CoA -> CoA + H+ + laurate  (peroxisome)
   Genes: TES1
   Evidence: PMID 10092594

3. peroxisomal acyl-CoA thioesterase, EC 3.1.2.2
   H2O + palmitoyl-CoA -> CoA + H+ + palmitate  (peroxisome)
   Genes: TES1
   Evidence: PMID 10092594

4. peroxisomal acyl-CoA thioesterase, EC 3.1.2.2
   H2O + myristoyl-CoA -> CoA + H+ + myristate  (peroxisome)
   Genes: TES1
   Evidence: PMID 10092594

5. peroxisomal acyl-CoA thioesterase, EC 3.1.2.2
   H2O + stearoyl-CoA -> CoA + H+ + stearate  (peroxisome)
   Genes: TES1
   Evidence: PMID 10092594

6. peroxisomal acyl-CoA thioesterase, EC 3.1.2.2
   H2O + octanoyl-CoA -> CoA + H+ + octanoate  (peroxisome)
   Genes: TES1
   Evidence: PMID 10092594

7. enoyl-ACP reductase (butanoyl-ACP), EC 1.3.1.104
   H+ + NADPH + trans-but-2-enoyl-ACP -> NADP(+) + butanoyl-ACP  (mitochondrion)
   Genes: ETR1
   Evidence: PMID 11509667

8. enoyl-ACP reductase (hexanoyl-ACP), EC 1.3.1.104
   H+ + NADPH + trans-hex-2-enoyl-ACP -> NADP(+) + hexanoyl-ACP  (mitochondrion)
   Genes: ETR1
   Evidence: PMID 11509667

9. enoyl-ACP reductase (octanoyl-ACP), EC 1.3.1.104
   H+ + NADPH + trans-oct-2-enoyl-ACP -> NADP(+) + octanoyl-ACP  (mitochondrion)
   Genes: ETR1
   Evidence: PMID 11509667

10. elongase I (3-oxotetradecanoyl-CoA), EC 2.3.1.199
   lauroyl-CoA + malonyl-CoA + H+ -> CO2 + CoA + 3-oxotetradecanoyl-CoA  (endoplasmic reticulum membrane)
   Genes: ELO1
   Evidence: PMID 22345606

11. trans-2-enoyl-CoA reductase (n-C14:0CoA), EC 1.3.1.93
   H+ + NADPH + trans-tetradec-2-enoyl-CoA -> myristoyl-CoA + NADP(+)  (endoplasmic reticulum membrane)
   Genes: TSC13
   Evidence: PMID 22345606

12. elongase I (3-oxopalmitoyl-CoA), EC 2.3.1.199
   malonyl-CoA + H+ + myristoyl-CoA -> CO2 + CoA + 3-oxopalmitoyl-CoA  (endoplasmic reticulum membrane)
   Genes: ELO1
   Evidence: PMID 22345606

13. trans-2-enoyl-CoA reductase (n-C16:0CoA), EC 1.3.1.93
   H+ + NADPH + trans-hexadec-2-enoyl-CoA -> palmitoyl-CoA + NADP(+)  (endoplasmic reticulum membrane)
   Genes: TSC13
   Evidence: PMID 22345606

14. elongase II (3-oxooctadecanoyl-CoA), EC 2.3.1.199
   malonyl-CoA + H+ + palmitoyl-CoA -> CO2 + CoA + 3-oxooctadecanoyl-CoA  (endoplasmic reticulum membrane)
   Genes: ELO2
   Evidence: PMID 22345606

15. palmitoyl-CoA desaturase (n-C16:0CoA -> n-C16:1CoA), ER membrane, EC 1.14.19.1
   H+ + palmitoyl-CoA + oxygen + NADH -> 2 H2O + palmitoleoyl-CoA(4-) + NAD  (endoplasmic reticulum membrane)
   Genes: OLE1
   Evidence: PMID 22345606

16. trans-2-enoyl-CoA reductase (n-C18:0CoA), EC 1.3.1.93
   H+ + NADPH + trans-octadec-2-enoyl-CoA -> stearoyl-CoA + NADP(+)  (endoplasmic reticulum membrane)
   Genes: TSC13
   Evidence: PMID 22345606

17. elongase II or III (3-oxoicosanoyl-CoA), EC 2.3.1.199
   malonyl-CoA + H+ + stearoyl-CoA -> CO2 + CoA + 3-oxoicosanoyl-CoA  (endoplasmic reticulum membrane)
   Genes: ELO2 or ELO3
   Evidence: PMID 22345606

18. stearoyl-CoA desaturase (n-C18:0CoA -> n-C18:1CoA), ER membrane, EC 1.14.19.1
   H+ + stearoyl-CoA + oxygen + NADH -> 2 H2O + NAD + oleoyl-CoA  (endoplasmic reticulum membrane)
   Genes: OLE1
   Evidence: PMID 22345606

19. trans-2-enoyl-CoA reductase (n-C20:0CoA), EC 1.3.1.93
   H+ + NADPH + trans-icos-2-enoyl-CoA -> icosanoyl-CoA + NADP(+)  (endoplasmic reticulum membrane)
   Genes: TSC13
   Evidence: PMID 22345606

20. elongase II or III (3-oxodocosanoyl-CoA), EC 2.3.1.199
   malonyl-CoA + H+ + icosanoyl-CoA -> CO2 + CoA + 3-oxodocosanoyl-CoA  (endoplasmic reticulum membrane)
   Genes: ELO2 or ELO3
   Evidence: PMID 22345606

21. trans-2-enoyl-CoA reductase (n-C22:0CoA), EC 1.3.1.93
   H+ + NADPH + trans-docos-2-enoyl-CoA -> docosanoyl-CoA + NADP(+)  (endoplasmic reticulum membrane)
   Genes: TSC13
   Evidence: PMID 22345606

22. elongase II or III (3-oxotetracosanoyl-CoA), EC 2.3.1.199
   malonyl-CoA + H+ + docosanoyl-CoA -> CO2 + CoA + 3-oxotetracosanoyl-CoA  (endoplasmic reticulum membrane)
   Genes: ELO2 or ELO3
   Evidence: PMID 22345606

23. trans-2-enoyl-CoA reductase (n-C24:0CoA), EC 1.3.1.93
   H+ + NADPH + trans-tetracos-2-enoyl-CoA -> tetracosanoyl-CoA + NADP(+)  (endoplasmic reticulum membrane)
   Genes: TSC13
   Evidence: PMID 22345606

24. trans-2-enoyl-CoA reductase (n-C26:0CoA), EC 1.3.1.93
   H+ + NADPH + trans-hexacos-2-enoyl-CoA -> NADP(+) + hexacosanoyl-CoA  (endoplasmic reticulum membrane)
   Genes: TSC13
   Evidence: PMID 22345606

25. peroxisomal acyl-CoA thioesterase (4:0), EC 3.1.2.2
   H2O + butanoyl-CoA -> CoA + 5 H+ + butyrate  (peroxisome)
   Genes: TES1
   Evidence: PMID 16490786
   Note: model.S(608,926) curated (PR #222)

26. peroxisomal acyl-CoA thioesterase (6:0), EC 3.1.2.2
   H2O + hexanoyl-CoA -> CoA + 5 H+ + hexanoate  (peroxisome)
   Genes: TES1
   Evidence: PMID 16490786
   Note: model.S(608,927) curated (PR #222)

27. peroxisomal acyl-CoA thioesterase (16:1), EC 3.1.2.2
   H2O + palmitoleoyl-CoA(4-) -> CoA + H+ + palmitoleate  (peroxisome)
   Genes: TES1
   Evidence: PMID 16490786

28. peroxisomal acyl-CoA thioesterase (18:1), EC 3.1.2.2
   H2O + oleoyl-CoA -> CoA + H+ + oleate  (peroxisome)
   Genes: TES1
   Evidence: PMID 16490786

29. palmitoyl-CoA hydrolase, EC 3.1.2.-, 3.1.2.2
   H2O + trans-2,cis-9-octadecadienoyl-CoA -> CoA + H+ + (9Z,12Z)-octadecadienoate  (cytoplasm)
   Note: metabolites observed in metabolomics data (PR #156)

Subsystem: Biosynthesis of unsaturated fatty acids